AGORA2 Streptococcus mutans 4SM1: Histidine metabolism
Organism: Streptococcus mutans 4SM1
15 reactions and 16 genes.

- ATP + 5-Phospho-alpha-D-ribose 1-diphosphate → Diphosphate + 1-(5-Phosphoribosyl)-ATP in the cytosol. ATP phosphoribosyltransferase (EC 2.4.2.17), encoded by 857150.3.199_2.peg. MetaNetX MNXR68424.
- H2O + 1-(5-Phosphoribosyl)-ATP → H+ + Diphosphate + 1-(5-Phosphoribosyl)-AMP in the cytosol. phosphoribosyl-ATP pyrophosphatase (EC 3.6.1.31), encoded by 857150.3.209_4.peg. MetaNetX MNXR4426.
- H2O + 1-(5-Phosphoribosyl)-AMP → 1-(5-Phosphoribosyl)-5-[(5-phosphoribosylamino)methylideneamino]imidazole-4-carboxamide in the cytosol. phosphoribosyl-AMP cyclohydrolase (EC 3.5.4.19), encoded by 857150.3.208_5.peg. MetaNetX MNXR4424.
- 1-(5-Phosphoribosyl)-5-[(5-phosphoribosylamino)methylideneamino]imidazole-4-carboxamide ⇌ 5-[(5-phospho-1-deoxyribulos-1-ylamino)methylideneamino]-1-(5-phosphoribosyl)imidazole-4-carboxamide in the cytosol. 1-(5-phosphoribosyl)-5-[(5-phosphoribosylamino)methylideneamino)imidazole-4-carboxamide isomerase (EC 5.3.1.16), encoded by 857150.3.206_6.peg. MetaNetX MNXR4439.
- L-glutamine + 5-[(5-phospho-1-deoxyribulos-1-ylamino)methylideneamino]-1-(5-phosphoribosyl)imidazole-4-carboxamide → 5-Amino-1-(5-Phospho-D-ribosyl)imidazole-4-carboxamide + D-erythro-1-(Imidazol-4-yl)glycerol 3-phosphate + L-glutamate + H+ in the cytosol. Imidazole-glycerol-3-phosphate synthase (EC 2.4.2.-), encoded by 857150.3.205_7.peg. MetaNetX MNXR31741.
- D-erythro-1-(Imidazol-4-yl)glycerol 3-phosphate → H2O + 3-(Imidazol-4-yl)-2-oxopropyl phosphate in the cytosol. imidazoleglycerol-phosphate dehydratase (EC 4.2.1.19), encoded by 857150.3.203_8.peg. MetaNetX MNXR3090.
- 2-Oxoglutarate + L-Histidinol phosphate ⇌ L-glutamate + 3-(Imidazol-4-yl)-2-oxopropyl phosphate in the cytosol. Histidinol-phosphate aminotransferase (EC 2.6.1.9), encoded by 857150.3.198_9.peg. MetaNetX MNXR31722.
- N-Formimidoyl-L-glutamate + H2O + H+ → Formamide + L-glutamate in the cytosol. formimidoylglutamase (EC 3.5.3.8), encoded by SMU22_RS06050. MetaNetX MNXR33152.
- H2O + L-Histidinol phosphate → L-Histidinol + phosphate in the cytosol. histidinol-phosphatase (EC 3.1.3.15), encoded by 857150.3.904_11.peg. MetaNetX MNXR2969.
- H2O + L-Histidinol + 2 NAD+ → 3 H+ + L-histidine + 2 NADH in the cytosol. histidinol dehydrogenase (EC 1.1.1.23), encoded by 857150.3.201_15.peg. MetaNetX MNXR2968.
- H+ + L-histidine → CO2 + Histamine in the cytosol. Histidine Decarboxylase (EC 4.1.1.22, 4.1.1.28), encoded by SMU22_RS03575 or ppc [WP_002266077.1]. Rhea 20843; KEGG R01167; MetaNetX MNXR100581.
- L-Histidinol + NAD+ ⇌ H+ + L-Histidinal + NADH in the cytosol. L-histidinol:NAD+ oxidoreductase, encoded by (SMU22_RS08315 or WP_002272372.1) or (SMU22_RS08315 or WP_002272372.1). MetaNetX MNXR58251.
- H2O + L-Histidinal + NAD+ → 2 H+ + L-histidine + NADH in the cytosol. L-histidinal:NAD+ oxidoreductase, encoded by (SMU22_RS08315 or WP_002272372.1) or (SMU22_RS08315 or WP_002272372.1). MetaNetX MNXR59227.
- H2O + Indole-3-acetamide → indole-3-acetate + Ammonium in the cytosol. iad[c] amidohydrolase (EC 3.5.1.4), encoded by SMU22_RS07535. MetaNetX MNXR81679.
- H2O + N-Formyl-L-aspartate ⇌ L-aspartate + Formate in the cytosol. N-Formyl-L-aspartate amidohydrolase, encoded by SMU22_RS02230.